Path2Models BMID000000141793: Methane metabolism
Organism: Lactobacillus delbrueckii subsp. bulgaricus (strain ND02)
12 reactions and 20 genes.
The model assigns no subsystems; reactions are grouped by the KEGG pathway of their KEGG reaction, so a group may be only a fragment of its pathway. Arrows are two-way because the pipeline did not curate directions.

- D-fructofuranose 1,6-bisphosphate(4-) <-> D-glyceraldehyde 3-phosphate + glycerone phosphate in the intracellular. D-fructose-1,6-bisphosphate D-glyceraldehyde-3-phosphate-lyase (glycerone-phosphate-forming) (EC 4.1.2.13), encoded by LDBND_1478.
- H(+) + ADP + glycerone phosphate <-> ATP + glycerone in the intracellular. ATP:glycerone phosphotransferase (EC 2.7.1.29), encoded by LDBND_1826 or LDBND_1827.
- H(+) + D-fructofuranose 1,6-bisphosphate(4-) + ADP <-> ATP + beta-D-fructofuranose 6-phosphate(2-) in the intracellular. ATP:D-fructose-6-phosphate 1-phosphotransferase (EC 2.7.1.11), encoded by LDBND_0760 or LDBND_1662.
- H2O + D-fructofuranose 1,6-bisphosphate(4-) <-> beta-D-fructofuranose 6-phosphate(2-) + phosphate in the intracellular. D-Fructose-1,6-bisphosphate 1-phosphohydrolase (EC 3.1.3.11), encoded by LDBND_0760 or LDBND_1662.
- 2-oxoglutarate + O-phospho-L-serine <-> 3-phospho-hydroxypyruvate + L-glutamate in the intracellular. 3-Phosphoserine:2-oxoglutarate aminotransferase (EC 2.6.1.52), encoded by LDBND_0928.
- H(+) + NADH(2-) + 3-phospho-hydroxypyruvate <-> 3-phospho-D-glycerate + NAD(+) in the intracellular. 3-Phospho-D-glycerate:NAD+ 2-oxidoreductase (EC 1.1.1.95), encoded by LDBND_0927.
- 3-phospho-D-glycerate <-> 2-phospho-D-glycerate in the intracellular. 2-Phospho-D-glycerate 2,3-phosphomutase (EC 5.4.2.1, 5.4.2.4), encoded by LDBND_0220 or LDBND_0691 or LDBND_0929 or LDBND_1000 or LDBND_1619 or LDBND_1622 or LDBND_1767.
- H2O + phosphoenolpyruvate <-> 2-phospho-D-glycerate in the intracellular. 2-phospho-D-glycerate hydro-lyase (phosphoenolpyruvate-forming) (EC 4.2.1.11), encoded by LDBND_1241.
- CoA + acetyl phosphate(2-) <-> acetyl-CoA(4-) + phosphate in the intracellular. acetyl-CoA:phosphate acetyltransferase (EC 2.3.1.8), encoded by LDBND_0578.
- acetyl phosphate(2-) + ADP <-> acetate + ATP in the intracellular. ATP:acetate phosphotransferase (EC 2.7.2.1, 2.7.2.15), encoded by LDBND_0616.
- H(+) + oxaloacetate + phosphate <-> CO(2) + H2O + phosphoenolpyruvate in the intracellular. phosphate:oxaloacetate carboxy-lyase (adding phosphate;phosphoenolpyruvate-forming) (EC 4.1.1.31), encoded by LDBND_0443.
- H2O + pyruvate + ATP <-> 2 H(+) + AMP + phosphoenolpyruvate + phosphate in the intracellular. ATP:pyruvate,water phosphotransferase (EC 2.7.9.2), encoded by LDBND_1489 or LDBND_0761.

Genes: LDBND_1478, LDBND_1241, LDBND_0220, LDBND_0691, LDBND_0929, LDBND_1000, LDBND_1619, LDBND_1622, LDBND_1767, LDBND_0760, LDBND_1662, LDBND_0927, LDBND_0928, LDBND_0578, LDBND_0616, LDBND_1826, LDBND_1827, LDBND_0443, LDBND_1489, LDBND_0761